Organism: Bacteroides thetaiotaomicron
Category: Metabolite Pathway / Metabolic
Propagated by homology from SMP0653495

Description:
The metabolism of 1-Acyl-sn-glycero-3-phosphoethanolamine compounds represents a tightly coordinated sequence of biosynthetic and degradative processes that connect lipid metabolism with central carbon pathways such as glycolysis. The pathway typically begins with the formation of glycerol 3-phosphate, generated through the NADPH-dependent reduction of dihydroxyacetone phosphate (DHAP) by glycerol-3-phosphate dehydrogenase, linking the lipid pathway to glycolytic intermediates. This glycerol 3-phosphate then serves as a foundational scaffold for phospholipid biosynthesis. In the first acylation step, glycerol-3-phosphate acyltransferase transfers an acyl group from a corresponding acyl-CoA (such as lauroyl-, myristoyl-, or palmitoyl-CoA) to the sn-1 position, producing a lysophosphatidic acid (LysoPA) species. A second acyl chain, typically unsaturated, is added at the sn-2 position by 1-acylglycerol-3-phosphate O-acyltransferase, forming a fully acylated phosphatidic acid (PA). This PA is then activated by CDP-diglyceride synthetase using cytidine triphosphate (CTP) to yield CDP-diacylglycerol (CDP-DG), a key intermediate in the biosynthesis of phospholipids. Through the action of phosphatidylserine synthase, L-serine is incorporated to form phosphatidylserine (PS), which is subsequently decarboxylated by phosphatidylserine decarboxylase to produce phosphatidylethanolamine (PE). This PE can then undergo N-acylation of its ethanolamine headgroup, catalyzed by phospholipase A1, which transfers an additional acyl group (often saturated) from an acyl-CoA to form 1-Acyl-sn-glycero-3-phosphoethanolamine (N-acyl-PE). At this point, the N-acyl-PE molecule may function as a membrane-associated signaling or structural lipid. However, it can also be routed back into central metabolism. Glycerophosphoryl diester phosphodiesterase hydrolyzes the compound to yield 1-acyl-sn-glycerol 3-phosphate, ethanolamine, and a proton. The liberated ethanolamine is further catabolized by ethanolamine ammonia-lyase, which converts it into acetaldehyde and ammonia. Acetaldehyde is then oxidized by acetaldehyde dehydrogenase in the presence of NAD⁺ and Coenzyme A to form acetyl-CoA, a core metabolic intermediate that feeds directly into the TCA cycle or glycolysis via the acetyl-CoA.

Pathway: 1-Acyl-sn-glycero-3-phosphoglycerol (N-C14:0) metabolism (SMP0679123)